Ubiquinone and other terpenoid-quinone biosynthesis in Chlamydophila pneumoniae CWL029
Subsystem of Path2Models BMID000000141287, a genome-scale metabolic model of Chlamydophila pneumoniae CWL029. It holds 9 reactions and 5 genes.
The model assigns no subsystems; reactions are grouped by the KEGG pathway of their KEGG reaction, so a group may be only a fragment of its pathway. Arrows are two-way because the pipeline did not curate directions.

1. 4-hydroxy-3-polyprenylbenzoate carboxy-lyase, EC 4.1.1.-
   H(+) + 4-Hydroxy-3-polyprenylbenzoate <-> CO(2) + 2-Polyprenylphenol  (intracellular)
   Genes: CPn0264
   KEGG R04985

2. 3-octaprenyl-4-hydroxybenzoate carboxy-lyase, EC 4.1.1.-
   H(+) + 4-hydroxy-3-octaprenylbenzoate <-> CO(2) + 2-octaprenylphenol  (intracellular)
   Genes: CPn0264
   KEGG R04986

3. R06859, EC 2.1.1.163
   H(+) + Phylloquinone + S-adenosyl-L-homocysteine <-> S-adenosyl-L-methionine + demethylphylloquinone  (intracellular)
   Genes: CPn0515
   KEGG R06859

4. S-adenosyl-L-methione:demethylmenaquinone methyltransferase, EC 2.1.1.163
   H(+) + S-adenosyl-L-homocysteine + Menaquinone <-> S-adenosyl-L-methionine + 2-Demethylmenaquinone  (intracellular)
   Genes: CPn0515
   KEGG R04993

5. R08774, EC 2.1.1.201
   S-adenosyl-L-homocysteine + 2-Polyprenyl-3-methyl-6-methoxy-1,4-benzoquinone <-> S-adenosyl-L-methionine + 2-Polyprenyl-6-methoxy-1,4-benzoquinone  (intracellular)
   Genes: CPn0515
   KEGG R08774

6. methyltransferase, EC 2.1.1.163, 2.1.1.201
   H(+) + S-adenosyl-L-homocysteine + 2-Octaprenyl-3-methyl-6-methoxy-1,4-benzoquinone <-> S-adenosyl-L-methionine + 6-methoxy-2-octaprenyl-1,4-benzoquinone  (intracellular)
   Genes: CPn0515
   KEGG R04990

7. L-tyrosine:2-oxoglutarate aminotransferase, EC 2.6.1.1, 2.6.1.5, 2.6.1.57, 2.6.1.9
   2-oxoglutarate + L-tyrosine zwitterion <-> 3-(4-hydroxyphenyl)pyruvate + L-glutamate  (intracellular)
   Genes: CPn0740 or MetaCyc_GHEY_772_MONOMER
   KEGG R00734

8. Polyisopentenylpyrolinate:4-hydroxybenzoate nonaprenyltransferase, EC 2.5.1.-, 2.5.1.39
   H(+) + diphosphate(3-) + 4-Hydroxy-3-polyprenylbenzoate <-> 4-hydroxybenzoate + all-trans-Polyprenyl diphosphate  (intracellular)
   Genes: CPn0265
   KEGG R05000

9. all-trans-octaprenyl-diphosphate:4-hydroxybenzoate 3-octaprenyltransferase, EC 2.5.1.-, 2.5.1.39
   4-hydroxybenzoate + all-trans-Octaprenyl diphosphate <-> diphosphate(3-) + 4-hydroxy-3-octaprenylbenzoate  (intracellular)
   Genes: CPn0265
   KEGG R05615

Genes: CPn0264, CPn0265, CPn0515, CPn0740, MetaCyc_GHEY_772_MONOMER